Naphthalene degradation - Bacillus cereus FRI-35
KEGG pathway bcer00626
Organism: Bacillus cereus FRI-35 (Prokaryotes > Bacteria > Bacilli > Bacillus)
Genes are placed on KEGG's reference pathway by orthology. The organism may not use every step.
Class: Metabolism > Xenobiotics biodegradation and metabolism

## Reactions
  1-Hydroxymethylnaphthalene => 1-Naphthaldehyde. 1-Hydroxymethylnaphthalene + NAD+ <=> 1-Naphthaldehyde + NADH + H+ (R06917, EC 1.1.1.1). Catalysed by S-(hydroxymethyl)glutathione dehydrogenase / alcohol dehydrogenase: BCK_19335; acetaldehyde dehydrogenase / alcohol dehydrogenase: BCK_13340; alcohol dehydrogenase, propanol-preferring: BCK_23500.
  (2-Naphthyl)methanol => 2-Naphthaldehyde. (2-Naphthyl)methanol + NAD+ <=> 2-Naphthaldehyde + NADH + H+ (R06927, EC 1.1.1.1). Catalysed by S-(hydroxymethyl)glutathione dehydrogenase / alcohol dehydrogenase: BCK_19335; acetaldehyde dehydrogenase / alcohol dehydrogenase: BCK_13340; alcohol dehydrogenase, propanol-preferring: BCK_23500.
